One subsystem of AGORA2 Bacillus cereus biovar anthracis str CI, a genome-scale metabolic model of Bacillus cereus biovar anthracis str CI, version 2.01: 19 reactions and 10 genes.

- alpha-Amino acid + H2O + NAD+ ⇌ 2-Oxocarboxylate + NADH + Ammonium in the cytosol. alpha-amino acid:NAD+ oxidoreductase (deaminating), encoded by WP_001162675.1 or BACI_RS20540.
- L-alanyl-L-aspartate + H2O ⇌ L-alanine + L-aspartate in the cytosol. Hydrolysis of L-alanyl-L-aspartate (EC 3.4.11.23), encoded by (BACI_RS00865 or BACI_RS08080 or WP_000628425.1 or BACI_RS26595) or BACI_RS24500 or (BACI_RS19040 or BACI_RS20715) or BACI_RS12335.
- L-alanyl-L-glutamine + H2O ⇌ L-alanine + L-glutamine in the cytosol. Hydrolysis of L-alanyl-L-glutamine (EC 3.4.11.23), encoded by (BACI_RS00865 or WP_000628425.1 or BACI_RS08080 or BACI_RS26595) or BACI_RS24500 or (BACI_RS20715 or BACI_RS19040) or BACI_RS12335.
- L-alanyl-L-glutamate + H2O ⇌ L-alanine + L-glutamate in the cytosol. Hydrolysis of L-alanyl-L-glutamate (EC 3.4.11.23), encoded by (WP_000628425.1 or BACI_RS08080 or BACI_RS26595 or BACI_RS00865) or BACI_RS24500 or (BACI_RS20715 or BACI_RS19040) or BACI_RS12335.
- L-alanylglycine + H2O ⇌ L-alanine + Glycine in the cytosol. Hydrolysis of L-alanylglycine (EC 3.4.11.23), encoded by (BACI_RS26595 or WP_000628425.1 or BACI_RS08080 or BACI_RS00865) or BACI_RS24500 or (BACI_RS20715 or BACI_RS19040) or BACI_RS12335.
- L-alanyl-L-histidine + H2O ⇌ L-alanine + L-histidine in the cytosol. Hydrolysis of L-alanyl-L-histidine (EC 3.4.11.23), encoded by (BACI_RS00865 or BACI_RS26595 or BACI_RS08080 or WP_000628425.1) or BACI_RS24500 or (BACI_RS20715 or BACI_RS19040) or BACI_RS12335.
- L-alanyl-L-leucine + H2O ⇌ L-alanine + L-leucine in the cytosol. Hydrolysis of L-alanyl-L-leucine (EC 3.4.11.23), encoded by (BACI_RS00865 or BACI_RS08080 or WP_000628425.1 or BACI_RS26595) or BACI_RS24500 or (BACI_RS19040 or BACI_RS20715) or BACI_RS12335.
- L-alanyl-L-threonine + H2O ⇌ L-alanine + L-threonine in the cytosol. Hydrolysis of L-alanyl-L-threonine (EC 3.4.11.23), encoded by (BACI_RS08080 or WP_000628425.1 or BACI_RS26595 or BACI_RS00865) or BACI_RS24500 or (BACI_RS19040 or BACI_RS20715) or BACI_RS12335.
- H2O + L-methionyl-L-alanine ⇌ L-alanine + L-methionine in the cytosol. Hydrolysis of L-methionyl-L-alanine (EC 3.4.11.23), encoded by (BACI_RS26595 or BACI_RS08080 or WP_000628425.1 or BACI_RS00865) or BACI_RS24500 or (BACI_RS20715 or BACI_RS19040) or BACI_RS12335.
- Glycyl-L-methionine + H2O ⇌ Glycine + L-methionine in the cytosol. Hydrolysis of Glycyl-L-methionine (EC 3.4.11.23), encoded by (BACI_RS26595 or BACI_RS08080 or WP_000628425.1 or BACI_RS00865) or BACI_RS24500 or (BACI_RS20715 or BACI_RS19040) or BACI_RS12335.
- Glycyl-L-asparagine + H2O ⇌ L-asparagine + Glycine in the cytosol. Hydrolysis of Glycyl-L-asparagine (EC 3.4.11.23), encoded by (BACI_RS26595 or BACI_RS08080 or WP_000628425.1 or BACI_RS00865) or BACI_RS24500 or (BACI_RS19040 or BACI_RS20715) or BACI_RS12335.
- Glycyl-L-aspartate + H2O ⇌ L-aspartate + Glycine in the cytosol. Hydrolysis of Glycyl-L-aspartate (EC 3.4.11.23), encoded by (WP_000628425.1 or BACI_RS08080 or BACI_RS26595 or BACI_RS00865) or BACI_RS24500 or (BACI_RS20715 or BACI_RS19040) or BACI_RS12335.
- Glycyl-L-glutamine + H2O ⇌ L-glutamine + Glycine in the cytosol. Hydrolysis of Glycyl-L-glutamine (EC 3.4.11.23), encoded by (BACI_RS00865 or BACI_RS08080 or WP_000628425.1 or BACI_RS26595) or BACI_RS24500 or (BACI_RS20715 or BACI_RS19040) or BACI_RS12335.
- Glycyl-L-glutamate + H2O ⇌ L-glutamate + Glycine in the cytosol. Hydrolysis of Glycyl-L-glutamate (EC 3.4.11.23), encoded by (BACI_RS00865 or BACI_RS26595 or BACI_RS08080 or WP_000628425.1) or BACI_RS24500 or (BACI_RS19040 or BACI_RS20715) or BACI_RS12335.
- Glycylleucine + H2O ⇌ Glycine + L-leucine in the cytosol. Hydrolysis of Glycylleucine (EC 3.4.11.2), encoded by (BACI_RS26595 or WP_000628425.1 or BACI_RS08080 or BACI_RS00865) or BACI_RS24500 or (BACI_RS19040 or BACI_RS20715) or BACI_RS12335.
- Glycylphenylalanine + H2O ⇌ Glycine + L-phenylalanine in the cytosol. Hydrolysis of Glycylphenylalanine (EC 3.4.11.2), encoded by (BACI_RS00865 or WP_000628425.1 or BACI_RS08080 or BACI_RS26595) or BACI_RS24500 or (BACI_RS20715 or BACI_RS19040) or BACI_RS12335.
- Glycylproline + H2O ⇌ Glycine + L-proline in the cytosol. Hydrolysis of Prolylglycine (EC 3.4.13.18), encoded by (BACI_RS26595 or BACI_RS08080 or WP_000628425.1 or BACI_RS00865) or BACI_RS24500 or (BACI_RS19040 or BACI_RS20715) or BACI_RS12335.
- Glycyl-L-tyrosine + H2O ⇌ Glycine + L-tyrosine in the cytosol. Hydrolysis of Glycyl-L-tyrosine (EC 3.4.11.23), encoded by (BACI_RS26595 or WP_000628425.1 or BACI_RS08080 or BACI_RS00865) or BACI_RS24500 or (BACI_RS20715 or BACI_RS19040) or BACI_RS12335.
- Gly-Cys + H2O → L-cysteine + Glycine in the cytosol. Gly-Cys aminopeptidase, encoded by (BACI_RS00865 or BACI_RS26595 or WP_000628425.1 or BACI_RS08080) or BACI_RS24500 or (BACI_RS20715 or BACI_RS19040) or BACI_RS12335.

Genes: WP_001162675.1, BACI_RS20540, BACI_RS00865, BACI_RS08080, WP_000628425.1, BACI_RS26595, BACI_RS24500, BACI_RS19040, BACI_RS20715, BACI_RS12335

Subsystem: Peptide metabolism